A KEGG organism pathway
Organism: Leptospira borgpetersenii JB197 (Prokaryotes > Bacteria > Spirochaetota > Leptospira) (part 2 of 6)
The steps and any description are KEGG's general ones. This genome's genes are matched to them by orthology.

## Reaction sequence 16
3. 8-Amino-7-oxononanoate <=> 7,8-Diaminononanoate. S-Adenosyl-L-methionine + 8-Amino-7-oxononanoate <=> S-Adenosyl-4-methylthio-2-oxobutanoate + 7,8-Diaminononanoate (R03231, EC 2.6.1.62). Catalysed by adenosylmethionine---8-amino-7-oxononanoate aminotransferase: bioA (LBJ_1871).
4. 7,8-Diaminononanoate <=> Dethiobiotin. ATP + 7,8-Diaminononanoate + CO2 <=> ADP + Orthophosphate + Dethiobiotin (R03182, EC 6.3.3.3). Catalysed by dethiobiotin synthetase: bioD (LBJ_1872).
5. Dethiobiotin <=> Biotin. Dethiobiotin + Sulfur donor + 2 S-Adenosyl-L-methionine + 2 e- + 2 H+ <=> Biotin + 2 L-Methionine + 2 5'-Deoxyadenosine (R01078, EC 2.8.1.6). Catalysed by biotin synthase: bioB (LBJ_1870).

## Reaction sequence 17
1. D-Fructose 6-phosphate <=> D-Mannose 6-phosphate. D-Mannose 6-phosphate <=> D-Fructose 6-phosphate (R00772, EC 5.3.1.8). Catalysed by mannose-6-phosphate isomerase: manA (LBJ_0650).
2. D-Mannose 6-phosphate <=> D-Mannose 1-phosphate (R01818, EC 5.4.2.8). Catalysed by phosphomannomutase: manB-1 (LBJ_0367).
3. D-Mannose 1-phosphate <=> GDP-mannose. GTP + D-Mannose 1-phosphate <=> Diphosphate + GDP-mannose (R00885, EC 2.7.7.13). Catalysed by mannose-1-phosphate guanylyltransferase: manC (LBJ_1700).
4. GDP-mannose <=> GDP-4-dehydro-6-deoxy-D-mannose. GDP-mannose <=> GDP-4-dehydro-6-deoxy-D-mannose + H2O (R00888, EC 4.2.1.47). Catalysed by GDPmannose 4,6-dehydratase: gmd (LBJ_0410).
5. GDP-4-dehydro-6-deoxy-D-mannose <=> GDP-4-amino-4,6-dideoxy-alpha-D-mannose. GDP-4-amino-4,6-dideoxy-alpha-D-mannose + 2-Oxoglutarate <=> GDP-4-dehydro-6-deoxy-D-mannose + L-Glutamate (R10460, EC 2.6.1.102). Catalysed by perosamine synthetase: LBJ_1121.

## Reaction sequence 18
1. IMP <=> N6-(1,2-Dicarboxyethyl)-AMP. GTP + IMP + L-Aspartate <=> GDP + Orthophosphate + N6-(1,2-Dicarboxyethyl)-AMP (R01135, EC 6.3.4.4). Catalysed by adenylosuccinate synthase: LBJ_2686.
2. N6-(1,2-Dicarboxyethyl)-AMP <=> AMP. N6-(1,2-Dicarboxyethyl)-AMP <=> Fumarate + AMP (R01083, EC 4.3.2.2). Catalysed by adenylosuccinate lyase: purB.
3. AMP <=> ADP. ATP + AMP <=> 2 ADP (R00127, EC 2.7.4.3). Catalysed by adenylate kinase: adk (LBJ_2638).
4. ADP <=> ATP. ATP + NDP <=> ADP + Nucleoside triphosphate (R00331, EC 2.7.4.6). Catalysed by nucleoside-diphosphate kinase: ndk.

## Reaction sequence 19
1. Pantothenate <=> D-4'-Phosphopantothenate. ATP + Pantothenate <=> ADP + D-4'-Phosphopantothenate (R03018, EC 2.7.1.33). Catalysed by type III pantothenate kinase: LBJ_0491.
2. D-4'-Phosphopantothenate <=> (R)-4'-Phosphopantothenoyl-L-cysteine. CTP + D-4'-Phosphopantothenate + L-Cysteine <=> CMP + Diphosphate + (R)-4'-Phosphopantothenoyl-L-cysteine (R04231, EC 6.3.2.5). Catalysed by phosphopantothenate---cysteine ligase (CTP): coaB (LBJ_0391).
3. (R)-4'-Phosphopantothenoyl-L-cysteine <=> Pantetheine 4'-phosphate. (R)-4'-Phosphopantothenoyl-L-cysteine <=> Pantetheine 4'-phosphate + CO2 (R03269, EC 4.1.1.36). Catalysed by phosphopantothenoylcysteine decarboxylase: coaC (LBJ_0392).
4. Pantetheine 4'-phosphate <=> Dephospho-CoA. ATP + Pantetheine 4'-phosphate <=> Diphosphate + Dephospho-CoA (R03035, EC 2.7.7.3). Catalysed by pantetheine-phosphate adenylyltransferase: coaD (LBJ_2884).
5. Dephospho-CoA <=> CoA. ATP + Dephospho-CoA <=> ADP + CoA (R00130, EC 2.7.1.24). Catalysed by dephospho-CoA kinase: coaE (LBJ_0653).

## Reaction sequence 20
1. Pyruvate <=> (R)-2-Methylmalate. Acetyl-CoA + Pyruvate + H2O <=> (R)-2-Methylmalate + CoA (R07399, EC 2.3.3.21). Catalysed by (R)-citramalate synthase: leuA-3 (LBJ_1280).
2. (R)-2-Methylmalate <=> 2-Methylmaleate. (R)-2-Methylmalate <=> 2-Methylmaleate + H2O (R03896, EC 4.2.1.35). Catalysed by 3-isopropylmalate/(R)-2-methylmalate dehydratase large subunit: leuC (LBJ_1913); 3-isopropylmalate/(R)-2-methylmalate dehydratase small subunit: leuD (LBJ_1912).
3. 2-Methylmaleate <=> D-erythro-3-Methylmalate. 2-Methylmaleate + H2O <=> D-erythro-3-Methylmalate (R03898, EC 4.2.1.35). Catalysed by 3-isopropylmalate/(R)-2-methylmalate dehydratase large subunit: leuC; 3-isopropylmalate/(R)-2-methylmalate dehydratase small subunit: leuD.
4. D-erythro-3-Methylmalate <=> 2-Oxobutanoate. 2-Oxobutanoate + CO2 + NADH + H+ <=> D-erythro-3-Methylmalate + NAD+ (R00994, EC 1.1.1.85). Catalysed by 3-isopropylmalate dehydrogenase: leuB-1 (LBJ_1863).

## Reaction sequence 21
1. Glycine + Lipoylprotein <=> [Protein]-S8-aminomethyldihydrolipoyllysine + CO2 (R03425, EC 1.4.4.2). Catalysed by glycine cleavage system P protein (glycine dehydrogenase): gcvP (LBJ_2732).
2. [Protein]-S8-aminomethyldihydrolipoyllysine + Tetrahydrofolate <=> Dihydrolipoylprotein + 5,10-Methylenetetrahydrofolate + Ammonia (R04125, EC 2.1.2.10). Catalysed by glycine cleavage system T protein (aminomethyltransferase): gcvT (LBJ_2730).
3. Dihydrolipoylprotein <=> Lipoylprotein. Dihydrolipoylprotein + NAD+ <=> Lipoylprotein + NADH + H+ (R03815, EC 1.8.1.4). Catalysed by dihydrolipoyl dehydrogenase: lpdA-2, lpdA-1.
4. From the substrate of step 2: Glycine + Tetrahydrofolate <=> Ammonia + 5,10-Methylenetetrahydrofolate. Glycine + Tetrahydrofolate + NAD+ <=> 5,10-Methylenetetrahydrofolate + Ammonia + CO2 + NADH + H+ (R01221, EC 1.4.1.27). Catalysed by glycine cleavage system P protein (glycine dehydrogenase): gcvP; dihydrolipoyl dehydrogenase: lpdA-2, lpdA-1; glycine cleavage system T protein (aminomethyltransferase): gcvT; glycine cleavage system H protein: gcvH (LBJ_2731).

## Reaction sequence 22
1. 3-Methyl-2-oxobutanoic acid + Acetyl-CoA <=> alpha-Isopropylmalate. alpha-Isopropylmalate + CoA <=> Acetyl-CoA + 3-Methyl-2-oxobutanoic acid + H2O (R01213, EC 2.3.3.13). Catalysed by 2-isopropylmalate synthase: leuA-2 (LBJ_1362), leuA-1 (LBJ_2321).
2. alpha-Isopropylmalate => (2R,3S)-3-Isopropylmalate. alpha-Isopropylmalate <=> 2-Isopropylmaleate + H2O (R03968, EC 4.2.1.33). Catalysed by 3-isopropylmalate/(R)-2-methylmalate dehydratase large subunit: leuC; 3-isopropylmalate/(R)-2-methylmalate dehydratase small subunit: leuD. Then: (2R,3S)-3-Isopropylmalate <=> 2-Isopropylmaleate + H2O (R04001, EC 4.2.1.33). Catalysed by 3-isopropylmalate/(R)-2-methylmalate dehydratase large subunit: leuC; 3-isopropylmalate/(R)-2-methylmalate dehydratase small subunit: leuD.
3. (2R,3S)-3-Isopropylmalate <=> 4-Methyl-2-oxopentanoate. (2R,3S)-3-Isopropylmalate + NAD+ <=> (2S)-2-Isopropyl-3-oxosuccinate + NADH + H+ (R04426, EC 1.1.1.85). Catalysed by 3-isopropylmalate dehydrogenase: leuB-1. Then: 4-Methyl-2-oxopentanoate + CO2 <=> (2S)-2-Isopropyl-3-oxosuccinate (R01652). Non-enzymatic.

## Reaction sequence 23
1. D-Glucose 1-phosphate <=> dTDP-glucose. dTTP + D-Glucose 1-phosphate <=> Diphosphate + dTDP-glucose (R02328, EC 2.7.7.24). Catalysed by glucose-1-phosphate thymidylyltransferase: LBJ_0369, rmlA (LBJ_1184).
2. dTDP-glucose <=> dTDP-4-oxo-6-deoxy-D-glucose. dTDP-glucose <=> dTDP-4-oxo-6-deoxy-D-glucose + H2O (R06513, EC 4.2.1.46). Catalysed by dTDP-glucose 4,6-dehydratase: rmlB (LBJ_1183).
3. dTDP-4-oxo-6-deoxy-D-glucose <=> dTDP-4-dehydro-beta-L-rhamnose (R06514, EC 5.1.3.13). Catalysed by dTDP-4-dehydrorhamnose 3,5-epimerase: rmlC (LBJ_1181).
4. dTDP-4-dehydro-beta-L-rhamnose <=> dTDP-L-rhamnose. dTDP-L-rhamnose + NADP+ <=> dTDP-4-dehydro-beta-L-rhamnose + NADPH + H+ (R02777, EC 1.1.1.133). Catalysed by dTDP-4-dehydrorhamnose reductase: LBJ_1163, rmlD (LBJ_1182).

## Reaction sequence 24
1. Octanoyl-[acp] <=> [Lipoyl-carrier protein E2]-N6-octanoyl-L-lysine. Octanoyl-[acp] + Lipoyl-carrier protein E2 <=> [Lipoyl-carrier protein E2]-N6-octanoyl-L-lysine + Acyl-carrier protein (R12427, EC 2.3.1.181). Catalysed by lipoyl(octanoyl) transferase: lipB (LBJ_1236).
2. [Lipoyl-carrier protein E2]-N6-octanoyl-L-lysine <=> Enzyme N6-(dihydrolipoyl)lysine. [Lipoyl-carrier protein E2]-N6-octanoyl-L-lysine + [Fe-S] cluster scaffold protein carrying a [4Fe-4S]2+ cluster + 2 S-Adenosyl-L-methionine + 2 Reduced [2Fe-2S] ferredoxin + 8 H+ <=> Enzyme N6-(dihydrolipoyl)lysine + [Fe-S] cluster scaffold protein + 2 Hydrogen sulfide + 4 Fe2+ + 2 L-Methionine + 2 5'-Deoxyadenosine + 2 Oxidized [2Fe-2S] ferredoxin (R12423, EC 2.8.1.8). Catalysed by lipoyl synthase: lipA (LBJ_1322).
3. From the substrate of step 1: Octanoyl-[acp] <=> [Glycine cleavage system H]-N6-octanoyl-L-lysine. Octanoyl-[acp] + Glycine cleavage system H <=> [Glycine cleavage system H]-N6-octanoyl-L-lysine + Acyl-carrier protein (R12428, EC 2.3.1.181). Catalysed by lipoyl(octanoyl) transferase: lipB.
4. [Glycine cleavage system H]-N6-octanoyl-L-lysine <=> Dihydrolipoylprotein. [Glycine cleavage system H]-N6-octanoyl-L-lysine + [Fe-S] cluster scaffold protein carrying a [4Fe-4S]2+ cluster + 2 S-Adenosyl-L-methionine + 2 Reduced [2Fe-2S] ferredoxin + 8 H+ <=> Dihydrolipoylprotein + [Fe-S] cluster scaffold protein + 2 Hydrogen sulfide + 4 Fe2+ + 2 L-Methionine + 2 5'-Deoxyadenosine + 2 Oxidized [2Fe-2S] ferredoxin (R12424, EC 2.8.1.8). Catalysed by lipoyl synthase: lipA.

## Reaction sequence 25
1. 5-(2-Hydroxyethyl)-4-methylthiazole <=> 4-Methyl-5-(2-phosphooxyethyl)thiazole. ATP + 5-(2-Hydroxyethyl)-4-methylthiazole <=> ADP + 4-Methyl-5-(2-phosphooxyethyl)thiazole (R04448, EC 2.7.1.50). Catalysed by hydroxyethylthiazole kinase: LBJ_0526.
2. New starting compound: 4-Amino-5-hydroxymethyl-2-methylpyrimidine <=> 4-Amino-2-methyl-5-(phosphooxymethyl)pyrimidine. ATP + 4-Amino-5-hydroxymethyl-2-methylpyrimidine <=> ADP + 4-Amino-2-methyl-5-(phosphooxymethyl)pyrimidine (R03471, EC 2.7.1.49). Catalysed by hydroxymethylpyrimidine/phosphomethylpyrimidine kinase: thiD (LBJ_0114).
3. 4-Amino-2-methyl-5-(phosphooxymethyl)pyrimidine <=> 4-Amino-5-hydroxymethyl-2-methylpyrimidine diphosphate. ATP + 4-Amino-2-methyl-5-(phosphooxymethyl)pyrimidine <=> ADP + 4-Amino-5-hydroxymethyl-2-methylpyrimidine diphosphate (R04509, EC 2.7.4.7). Catalysed by hydroxymethylpyrimidine/phosphomethylpyrimidine kinase: thiD.
4. 4-Amino-5-hydroxymethyl-2-methylpyrimidine diphosphate + 4-Methyl-5-(2-phosphooxyethyl)thiazole <=> Thiamin monophosphate. 4-Amino-5-hydroxymethyl-2-methylpyrimidine diphosphate + 4-Methyl-5-(2-phosphooxyethyl)thiazole <=> Diphosphate + Thiamin monophosphate (R03223, EC 2.5.1.3). Catalysed by thiamine-phosphate pyrophosphorylase: thiE (LBJ_1526).

## Reaction sequence 26
1. 3-Phospho-D-glycerate <=> 3-Phosphonooxypyruvate. 3-Phospho-D-glycerate + NAD+ <=> 3-Phosphonooxypyruvate + NADH + H+ (R01513, EC 1.1.1.95). Catalysed by D-3-phosphoglycerate dehydrogenase / 2-oxoglutarate reductase: LBJ_1496.
2. 3-Phosphonooxypyruvate <=> O-Phospho-L-serine. O-Phospho-L-serine + 2-Oxoglutarate <=> 3-Phosphonooxypyruvate + L-Glutamate (R04173, EC 2.6.1.52). Catalysed by phosphoserine aminotransferase: serC (LBJ_2753).
3. O-Phospho-L-serine <=> L-Serine. O-Phospho-L-serine + H2O <=> L-Serine + Orthophosphate (R00582, EC 3.1.3.3). Catalysed by phosphoserine phosphatase: serB (LBJ_1868).

## Reaction sequence 27
1. L-Glutamate <=> L-Glutamyl 5-phosphate. ATP + L-Glutamate <=> ADP + L-Glutamyl 5-phosphate (R00239, EC 2.7.2.11). Catalysed by glutamate 5-kinase: proB (LBJ_2491).
2. L-Glutamyl 5-phosphate <=> L-Glutamate 5-semialdehyde. L-Glutamate 5-semialdehyde + Orthophosphate + NADP+ <=> L-Glutamyl 5-phosphate + NADPH + H+ (R03313, EC 1.2.1.41). Catalysed by glutamate-5-semialdehyde dehydrogenase: proA (LBJ_2490).
3. L-Glutamate 5-semialdehyde <=> (S)-1-Pyrroline-5-carboxylate. L-Glutamate 5-semialdehyde <=> (S)-1-Pyrroline-5-carboxylate + H2O (R03314). Non-enzymatic.
4. (S)-1-Pyrroline-5-carboxylate <=> L-Proline. L-Proline + NADP+ <=> (S)-1-Pyrroline-5-carboxylate + NADPH + H+ (R01251, EC 1.5.1.2). Catalysed by pyrroline-5-carboxylate reductase: proC (LBJ_0981).

## Reaction sequence 28
1. alpha-D-Glucose <=> alpha-D-Glucose 6-phosphate. Reaction R01786 (LBJ_2173), as in step 1 of reaction sequence 4.
2. alpha-D-Glucose 6-phosphate <=> D-Glucose 1-phosphate. D-Glucose 1-phosphate <=> alpha-D-Glucose 6-phosphate (R00959, EC 5.4.2.2). Catalysed by phosphoglucomutase: manB-2 (LBJ_1861).
3. D-Glucose 1-phosphate <=> UDP-glucose. UTP + D-Glucose 1-phosphate <=> Diphosphate + UDP-glucose (R00289, EC 2.7.7.9). Catalysed by UTP--glucose-1-phosphate uridylyltransferase: LBJ_4113.

## Reaction sequence 29
1. Phosphatidate <=> CDP-diacylglycerol. CTP + Phosphatidate <=> Diphosphate + CDP-diacylglycerol (R01799, EC 2.7.7.41). Catalysed by phosphatidate cytidylyltransferase: cdsA (LBJ_0909).
2. CDP-diacylglycerol <=> Phosphatidylserine. CDP-diacylglycerol + L-Serine <=> CMP + Phosphatidylserine (R01800, EC 2.7.8.8). Catalysed by CDP-diacylglycerol---serine O-phosphatidyltransferase: pssA (LBJ_1981).
3. Phosphatidylserine <=> Phosphatidylethanolamine. Phosphatidylserine <=> Phosphatidylethanolamine + CO2 (R02055, EC 4.1.1.65). Catalysed by phosphatidylserine decarboxylase: LBJ_1632.

## Reaction sequence 30
1. Carbamoyl phosphate + L-Ornithine <=> L-Citrulline. Carbamoyl phosphate + L-Ornithine <=> Orthophosphate + L-Citrulline (R01398, EC 2.1.3.3). Catalysed by ornithine carbamoyltransferase: argF (LBJ_2022).
2. L-Citrulline + L-Aspartate <=> N-(L-Arginino)succinate. ATP + L-Citrulline + L-Aspartate <=> AMP + Diphosphate + N-(L-Arginino)succinate (R01954, EC 6.3.4.5). Catalysed by argininosuccinate synthase: argG (LBJ_2885).
3. N-(L-Arginino)succinate <=> L-Arginine + Fumarate. N-(L-Arginino)succinate <=> Fumarate + L-Arginine (R01086, EC 4.3.2.1). Catalysed by argininosuccinate lyase: argH (LBJ_1932).

## Reaction sequence 31
1. GDP-mannose <=> GDP-4-dehydro-6-deoxy-D-mannose. Reaction R00888 (gmd), as in step 4 of reaction sequence 17.
2. GDP-4-dehydro-6-deoxy-D-mannose <=> GDP-6-deoxy-D-mannose. GDP-6-deoxy-D-mannose + NAD+ <=> GDP-4-dehydro-6-deoxy-D-mannose + NADH + H+ (R03397, EC 1.1.1.281). Catalysed by GDP-4-dehydro-6-deoxy-D-mannose reductase: LBJ_0170, LBJ_1162. Alternatively: GDP-6-deoxy-D-mannose + NADP+ <=> GDP-4-dehydro-6-deoxy-D-mannose + NADPH + H+ (R03399, EC 1.1.1.281). Catalysed by GDP-4-dehydro-6-deoxy-D-mannose reductase: LBJ_0170, LBJ_1162.

## Reaction sequence 32
1. L-Serine <=> O-Acetyl-L-serine. L-Serine + Acetyl-CoA <=> O-Acetyl-L-serine + CoA (R00586, EC 2.3.1.30). Catalysed by serine O-acetyltransferase: cysE (LBJ_0053).
2. O-Acetyl-L-serine + Hydrogen sulfide <=> L-Cysteine. O-Acetyl-L-serine + Hydrogen sulfide <=> L-Cysteine + Acetate (R00897, EC 2.5.1.47). Catalysed by cysteine synthase: cysK-1 (LBJ_1097), cysK-2 (LBJ_1227).

## Reaction sequence 33 (genes listed for only part of it)
1. Palmitoyl-CoA <=> trans-Hexadec-2-enoyl-CoA. Palmitoyl-CoA + FAD <=> trans-Hexadec-2-enoyl-CoA + FADH2 (R01279, EC 1.3.8.7). Catalysed by acyl-CoA dehydrogenase: LBJ_0568, caiA-2 (LBJ_1583), caiA-4 (LBJ_2467), LBJ_2860.
2. trans-Hexadec-2-enoyl-CoA <=> (S)-3-Hydroxyhexadecanoyl-CoA. Reaction R04738. No gene is listed for this step.
3. (S)-3-Hydroxyhexadecanoyl-CoA <=> 3-Oxopalmitoyl-CoA. Reaction R04737. No gene is listed for this step.
4. 3-Oxopalmitoyl-CoA <=> Tetradecanoyl-CoA + Acetyl-CoA. Tetradecanoyl-CoA + Acetyl-CoA <=> CoA + 3-Oxopalmitoyl-CoA (R03991, EC 2.3.1.16). Catalysed by acetyl-CoA acyltransferase: paaJ-3 (LBJ_1020).
5. Tetradecanoyl-CoA <=> trans-Tetradec-2-enoyl-CoA. Tetradecanoyl-CoA + FAD <=> trans-Tetradec-2-enoyl-CoA + FADH2 (R03990, EC 1.3.8.7). Catalysed by acyl-CoA dehydrogenase: LBJ_0568, caiA-2, caiA-4, LBJ_2860.
6. trans-Tetradec-2-enoyl-CoA <=> (S)-3-Hydroxytetradecanoyl-CoA. Reaction R04740. No gene is listed for this step.
7. (S)-3-Hydroxytetradecanoyl-CoA <=> 3-Oxotetradecanoyl-CoA. Reaction R04739. No gene is listed for this step.
8. 3-Oxotetradecanoyl-CoA <=> Lauroyl-CoA + Acetyl-CoA. Lauroyl-CoA + Acetyl-CoA <=> CoA + 3-Oxotetradecanoyl-CoA (R03858, EC 2.3.1.16). Catalysed by acetyl-CoA acyltransferase: paaJ-3.
9. Lauroyl-CoA <=> 2-trans-Dodecenoyl-CoA. Lauroyl-CoA + FAD <=> 2-trans-Dodecenoyl-CoA + FADH2 (R03857, EC 1.3.8.7). Catalysed by acyl-CoA dehydrogenase: LBJ_0568, caiA-2, caiA-4, LBJ_2860.
10. 2-trans-Dodecenoyl-CoA <=> (S)-3-Hydroxydodecanoyl-CoA. Reaction R04170. No gene is listed for this step.
11. (S)-3-Hydroxydodecanoyl-CoA <=> 3-Oxododecanoyl-CoA. Reaction R04741. No gene is listed for this step.
12. 3-Oxododecanoyl-CoA <=> Decanoyl-CoA + Acetyl-CoA. Decanoyl-CoA + Acetyl-CoA <=> CoA + 3-Oxododecanoyl-CoA (R04742, EC 2.3.1.16). Catalysed by acetyl-CoA acyltransferase: paaJ-3.
13. Decanoyl-CoA <=> trans-Dec-2-enoyl-CoA. Decanoyl-CoA + FAD <=> trans-Dec-2-enoyl-CoA + FADH2 (R04754, EC 1.3.8.7). Catalysed by acyl-CoA dehydrogenase: LBJ_0568, caiA-2, caiA-4, LBJ_2860.
14. trans-Dec-2-enoyl-CoA <=> (S)-Hydroxydecanoyl-CoA. Reaction R04744. No gene is listed for this step.
15. (S)-Hydroxydecanoyl-CoA <=> 3-Oxodecanoyl-CoA. Reaction R04743. No gene is listed for this step.
16. 3-Oxodecanoyl-CoA <=> Octanoyl-CoA + Acetyl-CoA. Octanoyl-CoA + Acetyl-CoA <=> CoA + 3-Oxodecanoyl-CoA (R03778, EC 2.3.1.16). Catalysed by acetyl-CoA acyltransferase: paaJ-3.
17. Octanoyl-CoA <=> trans-Oct-2-enoyl-CoA. Octanoyl-CoA + FAD <=> trans-Oct-2-enoyl-CoA + FADH2 (R03777, EC 1.3.8.7). Catalysed by acyl-CoA dehydrogenase: LBJ_0568, caiA-2, caiA-4, LBJ_2860.
18. trans-Oct-2-enoyl-CoA <=> (S)-3-Hydroxyoctanoyl-CoA. Reaction R04746. No gene is listed for this step.
19. (S)-3-Hydroxyoctanoyl-CoA <=> 3-Oxooctanoyl-CoA. Reaction R04745. No gene is listed for this step.
20. 3-Oxooctanoyl-CoA <=> Hexanoyl-CoA + Acetyl-CoA. Hexanoyl-CoA + Acetyl-CoA <=> CoA + 3-Oxooctanoyl-CoA (R04747, EC 2.3.1.16). Catalysed by acetyl-CoA acyltransferase: paaJ-3.
21. Hexanoyl-CoA <=> trans-Hex-2-enoyl-CoA. Hexanoyl-CoA + FAD <=> trans-Hex-2-enoyl-CoA + FADH2 (R04751, EC 1.3.8.7). Catalysed by acyl-CoA dehydrogenase: LBJ_0568, caiA-2, caiA-4, LBJ_2860.
22. trans-Hex-2-enoyl-CoA <=> (S)-Hydroxyhexanoyl-CoA. Reaction R04749. No gene is listed for this step.
23. (S)-Hydroxyhexanoyl-CoA <=> 3-Oxohexanoyl-CoA. Reaction R04748. No gene is listed for this step.
24. 3-Oxohexanoyl-CoA <=> Butanoyl-CoA + Acetyl-CoA. Acetyl-CoA + Butanoyl-CoA <=> CoA + 3-Oxohexanoyl-CoA (R01177, EC 2.3.1.16, 2.3.1.9). Catalysed by acetyl-CoA C-acetyltransferase: paaJ-1 (LBJ_0552), paaJ-5 (LBJ_2901); acetyl-CoA acyltransferase: paaJ-3.
25. Butanoyl-CoA <=> Crotonoyl-CoA. Butanoyl-CoA + FAD <=> FADH2 + Crotonoyl-CoA (R01175, EC 1.3.8.7). Catalysed by acyl-CoA dehydrogenase: LBJ_0568, caiA-2, caiA-4, LBJ_2860.
26. Crotonoyl-CoA <=> (S)-3-Hydroxybutanoyl-CoA. (S)-3-Hydroxybutanoyl-CoA <=> Crotonoyl-CoA + H2O (R03026, EC 4.2.1.150). Catalysed by short-chain-enoyl-CoA hydratase: LBJ_0888, caiD-2 (LBJ_1388).
27. (S)-3-Hydroxybutanoyl-CoA <=> Acetoacetyl-CoA. Reaction R01975. No gene is listed for this step.
28. Acetoacetyl-CoA <=> Acetyl-CoA. 2 Acetyl-CoA <=> CoA + Acetoacetyl-CoA (R00238, EC 2.3.1.16, 2.3.1.9). Catalysed by acetyl-CoA C-acetyltransferase: paaJ-1, paaJ-5; acetyl-CoA acyltransferase: paaJ-3.

## Reaction sequence 34 (genes listed for only part of it)
1. Uroporphyrinogen III <=> Precorrin 2. 2 S-Adenosyl-L-methionine + Uroporphyrinogen III <=> 2 S-Adenosyl-L-homocysteine + Precorrin 2 (R03194, EC 2.1.1.107). Catalysed by uroporphyrin-III C-methyltransferase: LBJ_2839.
2. Precorrin 2 <=> Sirohydrochlorin. Precorrin 2 + NAD+ <=> Sirohydrochlorin + NADH + H+ (R03947, EC 1.3.1.76). Catalysed by precorrin-2 dehydrogenase: cysG (LBJ_2838).
3. Sirohydrochlorin <=> Cobalt-sirohydrochlorin. Sirohydrochlorin + Cobalt ion <=> Cobalt-sirohydrochlorin + 2 H+ (R05807, EC 4.99.1.3). Catalysed by sirohydrochlorin cobaltochelatase: LBJ_4177.
4. Cobalt-sirohydrochlorin <=> Cobalt-factor III. Cobalt-sirohydrochlorin + S-Adenosyl-L-methionine <=> Cobalt-factor III + S-Adenosyl-L-homocysteine (R05808, EC 2.1.1.151). Catalysed by precorrin-2/cobalt-factor-2 C20-methyltransferase: cobF (LBJ_4183).
5. Cobalt-factor III <=> Cobalt-precorrin 4. S-Adenosyl-L-methionine + Cobalt-factor III + Reduced acceptor <=> S-Adenosyl-L-homocysteine + Cobalt-precorrin 4 + Acceptor (R11580, EC 2.1.1.272). Catalysed by precorrin-3B C17-methyltransferase / cobalt-factor III methyltransferase: cobJ (LBJ_4185).
6. Cobalt-precorrin 4 <=> Cobalt-precorrin 5A. Cobalt-precorrin 4 + S-Adenosyl-L-methionine <=> Cobalt-precorrin 5A + S-Adenosyl-L-homocysteine (R05810, EC 2.1.1.271). Catalysed by precorrin-4/cobalt-precorrin-4 C11-methyltransferase: cobM (LBJ_4186).
7. Cobalt-precorrin 5A <=> Cobalt-precorrin 5B. Cobalt-precorrin 5A + H2O <=> Cobalt-precorrin 5B + Acetaldehyde (R07772, EC 3.7.1.12). Catalysed by cobalt-precorrin 5A hydrolase: cbiG (LBJ_4184).
8. Cobalt-precorrin 5B <=> Cobalt-precorrin 6. Cobalt-precorrin 5B + S-Adenosyl-L-methionine <=> Cobalt-precorrin 6 + S-Adenosyl-L-homocysteine (R07773, EC 2.1.1.195). Catalysed by cobalt-precorrin-5B (C1)-methyltransferase: cbiD (LBJ_4180).
9. Cobalt-precorrin 6 <=> Cobalt-dihydro-precorrin 6. Reaction R05812. No gene is listed for this step.
10. Cobalt-dihydro-precorrin 6 <=> Cobalt-precorrin 7. Cobalt-dihydro-precorrin 6 + S-Adenosyl-L-methionine <=> Cobalt-precorrin 7 + S-Adenosyl-L-homocysteine + CO2 (R07774, EC 2.1.1.196). Catalysed by precorrin-6B C5,15-methyltransferase / cobalt-precorrin-6B C5,C15-methyltransferase: cobL (LBJ_4182).
11. Cobalt-precorrin 7 <=> Cobalt-precorrin 8. Cobalt-precorrin 7 + S-Adenosyl-L-methionine <=> Cobalt-precorrin 8 + S-Adenosyl-L-homocysteine (R07775, EC 2.1.1.289). Catalysed by precorrin-6B C5,15-methyltransferase / cobalt-precorrin-6B C5,C15-methyltransferase: cobL.
12. Cobalt-precorrin 8 <=> Cobyrinate (R05814, EC 5.4.99.60). Catalysed by precorrin-8X/cobalt-precorrin-8 methylmutase: cobH (LBJ_4181).
13. Cobyrinate <=> Cob(II)yrinate a,c diamide. Cobyrinate + 2 L-Glutamine + 2 ATP + 2 H2O <=> Cob(II)yrinate a,c diamide + 2 L-Glutamate + 2 ADP + 2 Orthophosphate (R05815, EC 6.3.5.11). Catalysed by cobyrinic acid a,c-diamide synthase: cobB (LBJ_4188).

## Reaction sequence 35 (genes listed for only part of it)
1. GTP <=> Formamidopyrimidine nucleoside triphosphate. Reaction R00428 (folE), as in step 1 of reaction sequence 8.
2. Formamidopyrimidine nucleoside triphosphate <=> 2,5-Diaminopyrimidine nucleoside triphosphate. Reaction R05046 (folE), as in step 2 of reaction sequence 8.
3. 2,5-Diaminopyrimidine nucleoside triphosphate <=> 2,5-Diamino-6-(5'-triphosphoryl-3',4'-trihydroxy-2'-oxopentyl)-amino-4-oxopyrimidine. Reaction R05048 (folE), as in step 3 of reaction sequence 8.
4. 2,5-Diamino-6-(5'-triphosphoryl-3',4'-trihydroxy-2'-oxopentyl)-amino-4-oxopyrimidine <=> 7,8-Dihydroneopterin 3'-triphosphate. Reaction R04639 (folE), as in step 4 of reaction sequence 8.
5. 7,8-Dihydroneopterin 3'-triphosphate <=> Dihydroneopterin phosphate. Reaction R04638. No gene is listed for this step.
6. Dihydroneopterin phosphate <=> 7,8-Dihydroneopterin. Reaction R04621. No gene is listed for this step.
- Alternative to steps 5-6: 7,8-Dihydroneopterin 3'-triphosphate <=> 7,8-Dihydroneopterin. 7,8-Dihydroneopterin 3'-triphosphate + 3 H2O <=> 7,8-Dihydroneopterin + 3 Orthophosphate (R04620, EC 3.1.3.1). Catalysed by alkaline phosphatase D: phoD (LBJ_2918).
7. 7,8-Dihydroneopterin <=> 6-(Hydroxymethyl)-7,8-dihydropterin. Reaction R03504. No gene is listed for this step.
8. 6-(Hydroxymethyl)-7,8-dihydropterin <=> 6-Hydroxymethyl-7,8-dihydropterin diphosphate. ATP + 6-(Hydroxymethyl)-7,8-dihydropterin <=> AMP + 6-Hydroxymethyl-7,8-dihydropterin diphosphate (R03503, EC 2.7.6.3). Catalysed by 2-amino-4-hydroxy-6-hydroxymethyldihydropteridine diphosphokinase: folK (LBJ_0346).
9. From the product of step 7: 6-(Hydroxymethyl)-7,8-dihydropterin <=> Dihydropteroate. 6-(Hydroxymethyl)-7,8-dihydropterin + 4-Aminobenzoate <=> Dihydropteroate + H2O (R03066, EC 2.5.1.15). Catalysed by dihydropteroate synthase type 2: folP (LBJ_0045).
10. From the product of step 8: 6-Hydroxymethyl-7,8-dihydropterin diphosphate <=> Dihydropteroate. 6-Hydroxymethyl-7,8-dihydropterin diphosphate + 4-Aminobenzoate <=> Diphosphate + Dihydropteroate (R03067, EC 2.5.1.15). Catalysed by dihydropteroate synthase type 2: folP.
11. Dihydropteroate <=> Dihydrofolate. ATP + Dihydropteroate + L-Glutamate <=> ADP + Orthophosphate + Dihydrofolate (R02237, EC 6.3.2.12, 6.3.2.17). Catalysed by dihydrofolate synthase / folylpolyglutamate synthase: folC (LBJ_2330).
12. Dihydrofolate <=> Tetrahydrofolate. Reaction R00936 or R00939. No gene is listed for this step.

## Reaction sequence 36 (genes listed for only part of it)
1. 5-Phospho-alpha-D-ribose 1-diphosphate <=> 1-(5-Phospho-D-ribosyl)-ATP. 1-(5-Phospho-D-ribosyl)-ATP + Diphosphate <=> ATP + 5-Phospho-alpha-D-ribose 1-diphosphate (R01071, EC 2.4.2.17). Catalysed by ATP phosphoribosyltransferase: hisG (LBJ_0938); ATP phosphoribosyltransferase regulatory subunit: LBJ_2685.
2. 1-(5-Phospho-D-ribosyl)-ATP <=> Phosphoribosyl-AMP. 1-(5-Phospho-D-ribosyl)-ATP + H2O <=> Phosphoribosyl-AMP + Diphosphate (R04035, EC 3.6.1.31). Catalysed by phosphoribosyl-ATP pyrophosphohydrolase: LBJ_0473.
3. Phosphoribosyl-AMP <=> 5-(5-Phospho-D-ribosylaminoformimino)-1-(5-phosphoribosyl)-imidazole-4-carboxamide. Phosphoribosyl-AMP + H2O <=> 5-(5-Phospho-D-ribosylaminoformimino)-1-(5-phosphoribosyl)-imidazole-4-carboxamide (R04037, EC 3.5.4.19). Catalysed by phosphoribosyl-AMP cyclohydrolase: hisI (LBJ_0634).
4. 5-(5-Phospho-D-ribosylaminoformimino)-1-(5-phosphoribosyl)-imidazole-4-carboxamide <=> N-(5'-Phospho-D-1'-ribulosylformimino)-5-amino-1-(5''-phospho-D-ribosyl)-4-imidazolecarboxamide (R04640, EC 5.3.1.16). Catalysed by phosphoribosylformimino-5-aminoimidazole carboxamide ribotide isomerase: hisA (LBJ_0103).
5. N-(5'-Phospho-D-1'-ribulosylformimino)-5-amino-1-(5''-phospho-D-ribosyl)-4-imidazolecarboxamide <=> D-erythro-1-(Imidazol-4-yl)glycerol 3-phosphate. N-(5'-Phospho-D-1'-ribulosylformimino)-5-amino-1-(5''-phospho-D-ribosyl)-4-imidazolecarboxamide + L-Glutamine <=> D-erythro-1-(Imidazol-4-yl)glycerol 3-phosphate + 1-(5'-Phosphoribosyl)-5-amino-4-imidazolecarboxamide + L-Glutamate (R04558, EC 4.3.2.10). Catalysed by imidazole glycerol-phosphate synthase subunit HisF: hisF-2 (LBJ_1158), hisF-1 (LBJ_1659); imidazole glycerol-phosphate synthase subunit HisH: hisH-1 (LBJ_0102), hisH-2 (LBJ_1157).
6. D-erythro-1-(Imidazol-4-yl)glycerol 3-phosphate <=> 3-(Imidazol-4-yl)-2-oxopropyl phosphate. D-erythro-1-(Imidazol-4-yl)glycerol 3-phosphate <=> 3-(Imidazol-4-yl)-2-oxopropyl phosphate + H2O (R03457, EC 4.2.1.19). Catalysed by imidazoleglycerol-phosphate dehydratase: hisB (LBJ_0101).
7. 3-(Imidazol-4-yl)-2-oxopropyl phosphate <=> L-Histidinol phosphate. L-Histidinol phosphate + 2-Oxoglutarate <=> 3-(Imidazol-4-yl)-2-oxopropyl phosphate + L-Glutamate (R03243, EC 2.6.1.9). Catalysed by histidinol-phosphate aminotransferase: hisC (LBJ_2219).
8. L-Histidinol phosphate <=> L-Histidinol. Reaction R03013. No gene is listed for this step.
9. L-Histidinol <=> L-Histidinal. L-Histidinol + NAD+ <=> L-Histidinal + NADH + H+ (R03012, EC 1.1.1.23). Catalysed by histidinol dehydrogenase: hisD (LBJ_1668).
10. L-Histidinal <=> L-Histidine. L-Histidinal + H2O + NAD+ <=> L-Histidine + NADH + H+ (R01163, EC 1.1.1.23). Catalysed by histidinol dehydrogenase: hisD.

This pathway is Metabolic pathways - Leptospira borgpetersenii JB197.
KEGG pathway lbj01100
